One subsystem of AGORA2 Lactobacillus plantarum UCMA 3037, a genome-scale metabolic model of Lactobacillus plantarum UCMA 3037, version 2.01: 180 reactions and 195 genes (part 1 of 2).
Reactions are grouped by the subsystem they have in other AGORA2 strains.

reaction | equation | compartment | EC | gene rule | PMID
3-Hydroxyphenylacetate transport in via proton symport reversible | 3-Hydroxyphenylacetate [extracellular] + H+ [extracellular] ⇌ 3-Hydroxyphenylacetate [cytoplasm] + H+ [cytoplasm] | several | - | - | -
(3,4-dihydroxyphenyl)acetate transport in via proton symport reversible | (3,4-dihydroxyphenyl)acetate [extracellular] + H+ [extracellular] ⇌ (3,4-dihydroxyphenyl)acetate [cytoplasm] + H+ [cytoplasm] | several | - | - | -
4-aminobenzoic acid transport via proton symport | 4-Aminobenzoate [extracellular] + H+ [extracellular] → 4-Aminobenzoate [cytoplasm] + H+ [cytoplasm] | several | - | - | -
Acetaldehyde Reversible Transport | Acetaldehyde [extracellular] ⇌ Acetaldehyde [cytoplasm] | several | - | - | -
N-Acetyl-D-glucosamine transport via PEP:Pyr PTS | N-acetyl-D-glucosamine [extracellular] + Phosphoenolpyruvate [cytoplasm] → N-acetyl-D-glucosamine 6-phosphate(2-) [cytoplasm] + Pyruvate [cytoplasm] | several | 2.7.1.69 | H073_RS10315 and H073_RS14115 and unknown gene and H073_RS10315 | -
acetate transporter | Acetate [extracellular] ⇌ Acetate [cytoplasm] | several | - | - | -
2-oxoglutarate reversible transport via symport | 2-Oxoglutarate [extracellular] + H+ [extracellular] ⇌ 2-Oxoglutarate [cytoplasm] + H+ [cytoplasm] | several | - | H073_RS05915 or H073_RS07260 or H073_RS05970 or H073_RS11100 | -
L-alanyl-L-aspartate transport via ABC system | L-alanyl-L-aspartate [extracellular] + ATP [cytoplasm] + H2O [cytoplasm] → ADP [cytoplasm] + L-alanyl-L-aspartate [cytoplasm] + H+ [cytoplasm] + phosphate [cytoplasm] | several | - | H073_RS14085 or H073_RS14075 or H073_RS14080 or H073_RS12230 or H073_RS14065 or H073_RS08240 or H073_RS11335 or H073_RS12670 or H073_RS11245 or H073_RS12675 | -
L-alanyl-L-glutamine transport via ABC system | L-alanyl-L-glutamine [extracellular] + ATP [cytoplasm] + H2O [cytoplasm] → ADP [cytoplasm] + L-alanyl-L-glutamine [cytoplasm] + H+ [cytoplasm] + phosphate [cytoplasm] | several | - | H073_RS14085 or H073_RS14075 or H073_RS14080 or H073_RS11245 or H073_RS12675 or H073_RS12230 or H073_RS14065 or H073_RS08240 or H073_RS11335 or H073_RS12670 | -
L-alanyl-L-glutamate transport via ABC system | L-alanyl-L-glutamate [extracellular] + ATP [cytoplasm] + H2O [cytoplasm] → ADP [cytoplasm] + L-alanyl-L-glutamate [cytoplasm] + H+ [cytoplasm] + phosphate [cytoplasm] | several | - | H073_RS14085 or H073_RS14075 or H073_RS14080 or H073_RS12230 or H073_RS12670 or H073_RS14065 or H073_RS11335 or H073_RS08240 or H073_RS12675 or H073_RS11245 | -
L-alanylglycine transport via ABC system | L-alanylglycine [extracellular] + ATP [cytoplasm] + H2O [cytoplasm] → ADP [cytoplasm] + L-alanylglycine [cytoplasm] + H+ [cytoplasm] + phosphate [cytoplasm] | several | - | H073_RS14085 or H073_RS14075 or H073_RS14080 or H073_RS08240 or H073_RS14065 or H073_RS11335 or H073_RS12670 or H073_RS12230 or H073_RS11245 or H073_RS12675 | -
L-alanyl-L-histidine transport via ABC system | L-alanyl-L-histidine [extracellular] + ATP [cytoplasm] + H2O [cytoplasm] → ADP [cytoplasm] + L-alanyl-L-histidine [cytoplasm] + H+ [cytoplasm] + phosphate [cytoplasm] | several | - | H073_RS14085 or H073_RS14075 or H073_RS14080 or H073_RS12670 or H073_RS14065 or H073_RS11335 or H073_RS08240 or H073_RS12230 or H073_RS12675 or H073_RS11245 | -
L-alanyl-L-leucine transport via ABC system | L-alanyl-L-leucine [extracellular] + ATP [cytoplasm] + H2O [cytoplasm] → ADP [cytoplasm] + L-alanyl-L-leucine [cytoplasm] + H+ [cytoplasm] + phosphate [cytoplasm] | several | - | H073_RS14085 or H073_RS14075 or H073_RS14080 or H073_RS14065 or H073_RS08240 or H073_RS11335 or H073_RS12670 or H073_RS12230 or H073_RS11245 or H073_RS12675 | -
Transport of Alanine via Pat4 | L-alanine [extracellular] ⇌ L-alanine [cytoplasm] | several | - | 1284223.3.366.peg or 1284223.3.1036.peg or 1284223.3.1296.peg or 1284223.3.2404.peg | -
L-alanyl-L-threonine transport via ABC system | L-alanyl-L-threonine [extracellular] + ATP [cytoplasm] + H2O [cytoplasm] → ADP [cytoplasm] + L-alanyl-L-threonine [cytoplasm] + H+ [cytoplasm] + phosphate [cytoplasm] | several | - | H073_RS14085 or H073_RS14075 or H073_RS14080 or H073_RS11245 or H073_RS12675 or H073_RS14065 or H073_RS08240 or H073_RS11335 or H073_RS12670 or H073_RS12230 | -
L-alanine transport in via proton symport | L-alanine [extracellular] + H+ [extracellular] → L-alanine [cytoplasm] + H+ [cytoplasm] | several | - | - | -
Allatoin transport in via proton symport | Allantoin [extracellular] + H+ [extracellular] ⇌ Allantoin [cytoplasm] + H+ [cytoplasm] | several | - | H073_RS06530 or H073_RS06180 | -
arbutin transport via PEP:Pyr PTS | Arbutin [extracellular] + Phosphoenolpyruvate [cytoplasm] → Arbutin 6-phosphate [cytoplasm] + Pyruvate [cytoplasm] | several | - | (H073_RS07130 or H073_RS07110 or H073_RS07815) and H073_RS14115 and (H073_RS07110 or H073_RS07130 or H073_RS07815) and unknown gene and (H073_RS07110 or H073_RS07130 or H073_RS07815) | -
L-arabinose transport via ABC system | L-arabinose [extracellular] + ATP [cytoplasm] + H2O [cytoplasm] → ADP [cytoplasm] + L-arabinose [cytoplasm] + H+ [cytoplasm] + phosphate [cytoplasm] | several | 3.6.3.17 | H073_RS12590 | -
L-arginine transport via ABC system | L-arginine [extracellular] + ATP [cytoplasm] + H2O [cytoplasm] → ADP [cytoplasm] + L-arginine [cytoplasm] + H+ [cytoplasm] + phosphate [cytoplasm] | several | 3.6.3.21 | 1284223.3.1425_30.peg | -
L-asparagine reversible transport via proton symport | L-asparagine [extracellular] + H+ [extracellular] ⇌ L-asparagine [cytoplasm] + H+ [cytoplasm] | several | - | - | -
arsenite transport via diffusion | arsenite [extracellular] ⇌ arsenite [cytoplasm] | several | - | WP_003646241.1 or H073_RS11765 | -
Arsenate transport via permease | arsenate [extracellular] ⇌ arsenate [cytoplasm] | several | - | WP_003646241.1 or H073_RS11765 | -
Bile acid transport, cholate | Cholate [extracellular] + H+ [extracellular] ⇌ Cholate [cytoplasm] + H+ [cytoplasm] | several | - | - | -
Bile acid transport, chenodeoxycholate | chenodeoxycholate [extracellular] + H+ [extracellular] ⇌ chenodeoxycholate [cytoplasm] + H+ [cytoplasm] | several | - | - | -
Biotin transport via ABC system | ATP [cytoplasm] + Biotin [extracellular] + H2O [cytoplasm] → ADP [cytoplasm] + Biotin [cytoplasm] + H+ [cytoplasm] + phosphate [cytoplasm] | several | - | 1284223.3.2697_16.peg | -
butanesulfonate transport via ABC system | ATP [cytoplasm] + butanesulfonate [extracellular] + H2O [cytoplasm] → ADP [cytoplasm] + butanesulfonate [cytoplasm] + H+ [cytoplasm] + phosphate [cytoplasm] | several | - | H073_RS13900 and unknown gene and H073_RS13905 | -
Benzamide transport via proton symport | Benzamide [extracellular] + H+ [extracellular] ⇌ Benzamide [cytoplasm] + H+ [cytoplasm] | several | - | - | -
beta-glucuronidase reaction product export Benzoate | benzoate [cytoplasm] → benzoate [extracellular] | several | - | - | -
Calcium transport via proton antiport, irreversible | calcium(2+) [extracellular] + H+ [cytoplasm] → calcium(2+) [cytoplasm] + H+ [extracellular] | several | - | - | -
cadmium transport out via ABC system | ATP [cytoplasm] + Cadmium [cytoplasm] + H2O [cytoplasm] → ADP [cytoplasm] + Cadmium [extracellular] + H+ [cytoplasm] + phosphate [cytoplasm] | several | 3.6.3.3, 3.6.3.46 | H073_RS06220 or H073_RS06350 or H073_RS06440 or H073_RS04650 | -
cadmium transport out via antiport, reversible | Cadmium [cytoplasm] + H+ [extracellular] + potassium [extracellular] ⇌ Cadmium [extracellular] + H+ [cytoplasm] + potassium [cytoplasm] | several | - | H073_RS05370 | -
potassium transport via uniport reversible (facilitated diffusion) | potassium [extracellular] ⇌ potassium [cytoplasm] | several | - | - | -
potassium proton antiporter irreversible | H+ [extracellular] + potassium [cytoplasm] → H+ [cytoplasm] + potassium [extracellular] | several | - | H073_RS09110 or H073_RS09105 | -
Zinc transport out via antiport | H+ [extracellular] + potassium [extracellular] + Zinc [cytoplasm] ⇌ H+ [cytoplasm] + potassium [cytoplasm] + Zinc [extracellular] | several | - | H073_RS05370 | -
zinc transport via ABC system | ATP [cytoplasm] + H2O [cytoplasm] + Zinc [extracellular] → ADP [cytoplasm] + H+ [cytoplasm] + phosphate [cytoplasm] + Zinc [cytoplasm] | several | 3.6.3.5 | H073_RS13710 and (H073_RS00600 or H073_RS05325) and H073_RS13715 | -
cellobiose transport via PEPPyr PTS | cellobiose [extracellular] + Phosphoenolpyruvate [cytoplasm] → 6-Phospho-beta-D-glucosyl-(1,4)-D-glucose [cytoplasm] + Pyruvate [cytoplasm] | several | - | ((H073_RS03390 or H073_RS13015 or H073_RS07155 or H073_RS11950 or H073_RS04395 or H073_RS00640 or H073_RS13600) and (H073_RS03400 or H073_RS08380)) or H073_RS08375 or H073_RS03395 or H073_RS00645 | -
L-cysteinylglycine transport via ABC system | ATP [cytoplasm] + L-cysteinylglycine [extracellular] + H2O [cytoplasm] → ADP [cytoplasm] + L-cysteinylglycine [cytoplasm] + H+ [cytoplasm] + phosphate [cytoplasm] | several | - | H073_RS14085 or H073_RS14075 or H073_RS14080 or H073_RS12230 or H073_RS12670 or H073_RS08240 or H073_RS14065 or H073_RS11335 or H073_RS12675 or H073_RS11245 | -
choline transport via ABC system | ATP [cytoplasm] + Choline [extracellular] + H2O [cytoplasm] → ADP [cytoplasm] + Choline [cytoplasm] + H+ [cytoplasm] + phosphate [cytoplasm] | several | - | H073_RS02665 and H073_RS02660 and H073_RS02650 and H073_RS02655 | -
choline transport via proton symport, reversible | Choline [extracellular] + H+ [extracellular] ⇌ Choline [cytoplasm] + H+ [cytoplasm] | several | - | H073_RS06355 | -
Choline ABC transport | ATP [cytoplasm] + Choline sulfate [extracellular] + H2O [cytoplasm] → ADP [cytoplasm] + Choline sulfate [cytoplasm] + H+ [cytoplasm] + phosphate [cytoplasm] | several | - | H073_RS02665 and H073_RS02660 and H073_RS02650 and H073_RS02655 | -
CO2 Transporter via Diffusion | CO2 [extracellular] ⇌ CO2 [cytoplasm] | several | - | - | -
cobalt transport in/out via permease (no H+) | Co2+ [cytoplasm] ⇌ Co2+ [extracellular] | several | - | H073_RS09230 or H073_RS14395 | -
L-carnitine transport via ABC system | ATP [cytoplasm] + L-Carnitine [extracellular] + H2O [cytoplasm] → ADP [cytoplasm] + L-Carnitine [cytoplasm] + H+ [cytoplasm] + phosphate [cytoplasm] | several | - | H073_RS02655 and H073_RS02650 and H073_RS02665 and H073_RS02660 | -
cytosine transport in via proton symport | cytosine [extracellular] + H+ [extracellular] → cytosine [cytoplasm] + H+ [cytoplasm] | several | - | H073_RS06180 or H073_RS06530 | -
L-cysteine reversible transport via proton symport | L-cysteine [extracellular] + H+ [extracellular] ⇌ L-cysteine [cytoplasm] + H+ [cytoplasm] | several | - | - | -
D-Alanine Transport via Proton Symport | D-alanine [extracellular] + H+ [extracellular] ⇌ D-alanine [cytoplasm] + H+ [cytoplasm] | several | - | H073_RS01825 or H073_RS06315 or H073_RS05090 or H073_RS11815 or ((H073_RS01825 or H073_RS06315 or H073_RS05090 or H073_RS11815) and unknown gene) | -
Deoxycholate exporter | deoxycholic acid [cytoplasm] + H+ [cytoplasm] ⇌ deoxycholic acid [extracellular] + H+ [extracellular] | several | - | - | -
Dextrin uptake via ABC transporter | ATP [cytoplasm] + Dextrin [extracellular] + H2O [cytoplasm] → ADP [cytoplasm] + Dextrin [cytoplasm] + H+ [cytoplasm] + phosphate [cytoplasm] | several | - | - | -
Deoxyribose transport via ABC system | ATP [cytoplasm] + 2-deoxy-D-ribose [extracellular] + H2O [cytoplasm] → ADP [cytoplasm] + 2-deoxy-D-ribose [cytoplasm] + H+ [cytoplasm] + phosphate [cytoplasm] | several | - | unknown genes and H073_RS11670 | -
d_Serine transport via proton symport | H+ [extracellular] + D-serine [extracellular] ⇌ H+ [cytoplasm] + D-serine [cytoplasm] | several | - | H073_RS11815 or H073_RS05090 or H073_RS06315 or H073_RS01825 | -
D-Lactate Transport via Proton Symport | H+ [extracellular] + D-lactate [extracellular] ⇌ H+ [cytoplasm] + D-lactate [cytoplasm] | several | - | - | -
ethanesulfonate transport via ABC system | ATP [cytoplasm] + ethanesulfonate [extracellular] + H2O [cytoplasm] → ADP [cytoplasm] + ethanesulfonate [cytoplasm] + H+ [cytoplasm] + phosphate [cytoplasm] | several | - | H073_RS13905 and unknown gene and H073_RS13900 | -
ethanol reversible transport via proton symport | Ethanol [extracellular] + H+ [extracellular] ⇌ Ethanol [cytoplasm] + H+ [cytoplasm] | several | - | - | -
iron (II) transport via ABC system | ATP [cytoplasm] + Fe2+ [extracellular] + H2O [cytoplasm] → ADP [cytoplasm] + Fe2+ [cytoplasm] + H+ [cytoplasm] + phosphate [cytoplasm] | several | - | H073_RS03130 or WP_003640261.1 | -
iron (III) transport via ABC system | ATP [cytoplasm] + Fe3+ [extracellular] + H2O [cytoplasm] → ADP [cytoplasm] + Fe3+ [cytoplasm] + H+ [cytoplasm] + phosphate [cytoplasm] | several | 3.6.3.30 | - | -
Folate Transport by ABCa11 | ATP [cytoplasm] + Folate [cytoplasm] + H2O [cytoplasm] → ADP [cytoplasm] + Folate [extracellular] + H+ [cytoplasm] + phosphate [cytoplasm] | several | - | 1284223.3.2356_25.peg or 1284223.3.2545_25.peg | -
Folate secretion | Folate [cytoplasm] → Folate [extracellular] | several | - | - | -
formate transport via diffusion | Formate [extracellular] ⇌ Formate [cytoplasm] | several | - | - | -
D-fructose transport via PEP:Pyr PTS | D-Fructose [extracellular] + Phosphoenolpyruvate [cytoplasm] → D-Fructose 1-phosphate [cytoplasm] + Pyruvate [cytoplasm] | several | - | unknown gene and H073_RS06895 and H073_RS14115 and H073_RS06895 and H073_RS06895 | -
Transport of D-Fructose via Uniport | D-Fructose [extracellular] ⇌ D-Fructose [cytoplasm] | several | - | - | -
Galactitol transport via PEP:Pyr PTS | galactitol [extracellular] + Phosphoenolpyruvate [cytoplasm] → Galactitol 1-phosphate [cytoplasm] + Pyruvate [cytoplasm] | several | - | H073_RS14115 and unknown gene and H073_RS11480 and H073_RS11490 and H073_RS11485 | -
Galactose Transport (Uniport) | D-Galactose [extracellular] ⇌ D-Galactose [cytoplasm] | several | - | - | -
D-glucosamine transport via PEP:Pyr PTS | D-Glucosamine [extracellular] + Phosphoenolpyruvate [cytoplasm] → D-Glucosamine 6-phosphate [cytoplasm] + Pyruvate [cytoplasm] | several | - | H073_RS14115 and unknown gene | -
D-gluconate transport via proton symport, reversible | D-gluconate [extracellular] + H+ [extracellular] ⇌ D-gluconate [cytoplasm] + H+ [cytoplasm] | several | - | H073_RS09475 | -
D-glucose transport via ABC system | ATP [cytoplasm] + D-glucose [extracellular] + H2O [cytoplasm] → ADP [cytoplasm] + D-glucose [cytoplasm] + H+ [cytoplasm] + phosphate [cytoplasm] | several | 3.6.3.17 | H073_RS12590 | -
D-glucose transport via PEP:Pyr PTS | D-glucose [extracellular] + Phosphoenolpyruvate [cytoplasm] → D-Glucose 6-phosphate [cytoplasm] + Pyruvate [cytoplasm] | several | - | (H073_RS07825 and H073_RS07825 and H073_RS07825) or (unknown gene and H073_RS07825 and H073_RS14115 and H073_RS07825 and H073_RS07825) or (H073_RS14520 and H073_RS14520) | -
L-glutamate transport via proton symport, reversible | L-glutamate [extracellular] + H+ [extracellular] ⇌ L-glutamate [cytoplasm] + H+ [cytoplasm] | several | - | H073_RS00045 | -
Glycyl-L-asparagine transport via ABC system | ATP [cytoplasm] + Glycyl-L-asparagine [extracellular] + H2O [cytoplasm] → ADP [cytoplasm] + Glycyl-L-asparagine [cytoplasm] + H+ [cytoplasm] + phosphate [cytoplasm] | several | - | H073_RS14085 or H073_RS14075 or H073_RS14080 or H073_RS12675 or H073_RS11245 or H073_RS12230 or H073_RS12670 or H073_RS08240 or H073_RS14065 or H073_RS11335 | -
Glycyl-L-aspartate transport via ABC system | ATP [cytoplasm] + Glycyl-L-aspartate [extracellular] + H2O [cytoplasm] → ADP [cytoplasm] + Glycyl-L-aspartate [cytoplasm] + H+ [cytoplasm] + phosphate [cytoplasm] | several | - | H073_RS14085 or H073_RS14075 or H073_RS14080 or H073_RS14065 or H073_RS11335 or H073_RS08240 or H073_RS12670 or H073_RS12230 or H073_RS11245 or H073_RS12675 | -
Glycine betaine transport via ABC system | ATP [cytoplasm] + glycine betaine [extracellular] + H2O [cytoplasm] → ADP [cytoplasm] + glycine betaine [cytoplasm] + H+ [cytoplasm] + phosphate [cytoplasm] | several | - | H073_RS13375 or H073_RS13370 | -
Glycine betaine transport via proton symport, reversible | glycine betaine [extracellular] + H+ [extracellular] ⇌ glycine betaine [cytoplasm] + H+ [cytoplasm] | several | - | H073_RS06355 | -
sn-Glycerol 3-phosphate transport via ABC system | ATP [cytoplasm] + Glycerol 3-phosphate [extracellular] + H2O [cytoplasm] → ADP [cytoplasm] + Glycerol 3-phosphate [cytoplasm] + H+ [cytoplasm] + phosphate [cytoplasm] | several | 3.6.3.20 | H073_RS03660 or H073_RS03645 or H073_RS03650 or H073_RS03655 | -
Gly-Cys ABC transporter | ATP [cytoplasm] + Gly-Cys [extracellular] + H2O [cytoplasm] → ADP [cytoplasm] + Gly-Cys [cytoplasm] + H+ [cytoplasm] + phosphate [cytoplasm] | several | - | H073_RS14085 or H073_RS14075 or H073_RS14080 or H073_RS11245 or H073_RS12675 or H073_RS12230 or H073_RS14065 or H073_RS11335 or H073_RS08240 or H073_RS12670 | -
Glycerol Transport via Channel | Glycerol [cytoplasm] ⇌ Glycerol [extracellular] | several | - | H073_RS13395 or larD or H073_RS06450 or H073_RS12295 or H073_RS12545 or WP_021731937.1 or H073_RS11905 or larD | -
Glycyl-L-glutamine transport via ABC system | ATP [cytoplasm] + Glycyl-L-glutamine [extracellular] + H2O [cytoplasm] → ADP [cytoplasm] + Glycyl-L-glutamine [cytoplasm] + H+ [cytoplasm] + phosphate [cytoplasm] | several | - | H073_RS14085 or H073_RS14075 or H073_RS14080 or H073_RS12675 or H073_RS11245 or H073_RS12670 or H073_RS14065 or H073_RS08240 or H073_RS11335 or H073_RS12230 | -
Glycyl-L-glutamate transport via ABC system | ATP [cytoplasm] + Glycyl-L-glutamate [extracellular] + H2O [cytoplasm] → ADP [cytoplasm] + Glycyl-L-glutamate [cytoplasm] + H+ [cytoplasm] + phosphate [cytoplasm] | several | - | H073_RS14085 or H073_RS14075 or H073_RS14080 or H073_RS14065 or H073_RS11335 or H073_RS08240 or H073_RS12670 or H073_RS12230 or H073_RS11245 or H073_RS12675 | -
Transport of Glycylleucine by the Apical Pept1 Amino Acid Transporters | Glycylleucine [extracellular] + H+ [extracellular] → Glycylleucine [cytoplasm] + H+ [cytoplasm] | several | - | H073_RS14085 or H073_RS14075 or H073_RS14080 or H073_RS14065 or H073_RS08240 or H073_RS11335 or H073_RS12670 or H073_RS12230 or H073_RS11245 or H073_RS12675 | -
Glycyl-L-methionine transport via ABC system | ATP [cytoplasm] + Glycyl-L-methionine [extracellular] + H2O [cytoplasm] → ADP [cytoplasm] + Glycyl-L-methionine [cytoplasm] + H+ [cytoplasm] + phosphate [cytoplasm] | several | - | H073_RS14085 or H073_RS14075 or H073_RS14080 or H073_RS11335 or H073_RS14065 or H073_RS08240 or H073_RS12670 or H073_RS12230 or H073_RS11245 or H073_RS12675 | -
Glycyl-L-phenylalanine transport via ABC system | ATP [cytoplasm] + Glycylphenylalanine [extracellular] + H2O [cytoplasm] → ADP [cytoplasm] + Glycylphenylalanine [cytoplasm] + H+ [cytoplasm] + phosphate [cytoplasm] | several | - | H073_RS14085 or H073_RS14075 or H073_RS14080 or H073_RS12675 or H073_RS11245 or H073_RS12670 or H073_RS08240 or H073_RS14065 or H073_RS11335 or H073_RS12230 | -
Glycyl-L-proline transport via ABC system | ATP [cytoplasm] + Glycylproline [extracellular] + H2O [cytoplasm] → ADP [cytoplasm] + Glycylproline [cytoplasm] + H+ [cytoplasm] + phosphate [cytoplasm] | several | - | H073_RS14085 or H073_RS14075 or H073_RS14080 or H073_RS14065 or H073_RS11335 or H073_RS08240 or H073_RS12670 or H073_RS12230 or H073_RS11245 or H073_RS12675 | -
Glycyl-L-tyrosine transport via ABC system | ATP [cytoplasm] + Glycyl-L-tyrosine [extracellular] + H2O [cytoplasm] → ADP [cytoplasm] + Glycyl-L-tyrosine [cytoplasm] + H+ [cytoplasm] + phosphate [cytoplasm] | several | - | H073_RS14085 or H073_RS14075 or H073_RS14080 or H073_RS12670 or H073_RS08240 or H073_RS14065 or H073_RS11335 or H073_RS12230 or H073_RS12675 or H073_RS11245 | -
Glycine Reversible Transport via Proton Symport | Glycine [extracellular] + H+ [extracellular] ⇌ Glycine [cytoplasm] + H+ [cytoplasm] | several | - | 1284223.3.1036_7.peg or 1284223.3.1296_7.peg or 1284223.3.2404_7.peg or 1284223.3.366_7.peg | -
H2O Transport via Diffusion | H2O [extracellular] ⇌ H2O [cytoplasm] | several | - | - | -
Heme transport via ABC system | ATP [cytoplasm] + H2O [cytoplasm] + Protoheme [extracellular] → ADP [cytoplasm] + H+ [cytoplasm] + Protoheme [cytoplasm] + phosphate [cytoplasm] | several | 3.6.3.41 | - | -
hexanesulfonate transport via ABC system | ATP [cytoplasm] + H2O [cytoplasm] + hexanesulfonate [extracellular] → ADP [cytoplasm] + H+ [cytoplasm] + hexanesulfonate [cytoplasm] + phosphate [cytoplasm] | several | - | H073_RS13905 and unknown gene and H073_RS13900 | -
Mercury (Hg+2) ABC transporter | ATP [cytoplasm] + H2O [cytoplasm] + Hg2+ [cytoplasm] → ADP [cytoplasm] + H+ [cytoplasm] + Hg2+ [extracellular] + phosphate [cytoplasm] | several | - | H073_RS06220 or H073_RS06350 or H073_RS04650 or H073_RS06440 | -
Transport of L-Histidine by Y+ Transporter | L-histidine [cytoplasm] ⇌ L-histidine [extracellular] | several | - | 1284223.3.2508_16.peg | -

Subsystem: Transport, extracellular